Cardiolipin Biosynthesis CL(16:1(9Z)/20:3(11Z,14Z,17Z)/20:2(11Z,14Z)/20:2(11Z,14Z)) (SMP0210881)

Organism: Homo sapiens
Category: Metabolite Pathway / Metabolic

Description
Cardiolipin (CL) is an important component of the inner mitochondrial membrane where it constitutes about 20% of the total lipid composition. It is essential for the optimal function of numerous enzymes that are involved in mitochondrial energy metabolism (Wikipedia). Cardiolipin biosynthesis occurs mainly in the mitochondria, but there also exists an alternative synthesis route for CDP-diacylglycerol that takes place in the endoplasmic reticulum. This second route may supplement this pathway. All membrane-localized enzymes are coloured dark green in the image. First, dihydroxyacetone phosphate (or glycerone phosphate) from glycolysis is used by the cytosolic enzyme glycerol-3-phosphate dehydrogenase [NAD(+)] to synthesize sn-glycerol 3-phosphate. Second, the mitochondrial outer membrane enzyme glycerol-3-phosphate acyltransferase esterifies an acyl-group to the sn-1 position of sn-glycerol 3-phosphate to form 1-acyl-sn-glycerol 3-phosphate (lysophosphatidic acid or LPA). Third, the enzyme 1-acyl-sn-glycerol-3-phosphate acyltransferase converts LPA into phosphatidic acid (PA or 1,2-diacyl-sn-glycerol 3-phosphate) by esterifying an acyl-group to the sn-2 position of the glycerol backbone. PA is then transferred to the inner mitochondrial membrane to continue cardiolipin synthesis. Fourth, magnesium-dependent phosphatidate cytidylyltransferase catalyzes the conversion of PA into CDP-diacylglycerol. Fifth, CDP-diacylglycerol--glycerol-3-phosphate 3-phosphatidyltransferase synthesizes phosphatidylglycerophosphate (PGP). Sixth, phosphatidylglycerophosphatase and protein-tyrosine phosphatase dephosphorylates PGP to form phosphatidylglycerol (PG). Last, cardiolipin synthase catalyzes the synthesis of cardiolipin by transferring a phosphatidyl group from a second CDP-diacylglycerol to PG. It requires a divalent metal cation cofactor.

Proteins
Glycerol-3-phosphate dehydrogenase [NAD(+)], cytoplasmic (GPD1, P21695); 1-Acyl-sn-glycerol-3-phosphate acyltransferase epsilon (AGPAT5, Q9NUQ2); Phosphatidate cytidylyltransferase 2 (CDS2, O95674); CDP-diacylglycerol--glycerol-3-phosphate 3-phosphatidyltransferase, mitochondrial (PGS1, Q32NB8); Phosphatidylglycerophosphatase and protein-tyrosine phosphatase 1 (PTPMT1, Q8WUK0); Cardiolipin synthase (CRLS1, Q9UJA2); Glycerol-3-phosphate acyltransferase

Genes in the diagram
GPAM

Metabolites
Coenzyme A; Cytidine monophosphate; Cytidine triphosphate; Dihydroxyacetone phosphate; Eicosatrienoyl-CoA; Glycerol 3-phosphate; Hydrogen Ion; LysoPA(16:1(9Z)/0:0); NAD; NADH; PG(16:0/16:0); Phosphate; Pyrophosphate; Water

Reactions among these elements
1. Dihydroxyacetone phosphate + NADH => Glycerol 3-phosphate + NAD; catalysed by Glycerol-3-phosphate dehydrogenase [NAD(+)], cytoplasmic (GPD1)

References
PMID 16678169, PMID 21173190, PMID 22409430, PMID 18238778, PMID 16460752, PMID 24549054, PMID 7772607, PMID 14702039, PMID 17974005